Cardiolipin Biosynthesis CL(16:1(9Z)/16:1(9Z)/18:2(9Z,12Z)/16:0) (SMP0027553, PW028430)

Organism: Homo sapiens
Category: Metabolite Pathway / Metabolic

Description
Cardiolipin (CL) is an important component of the inner mitochondrial membrane where it constitutes about 20% of the total lipid composition. It is essential for the optimal function of numerous enzymes that are involved in mitochondrial energy metabolism. (Wikipedia) Cardiolipin biosynthesis occurs mainly in the mitochondria, but there also exists an alternative synthesis route for CDP-diacylglycerol that takes place in the endoplasmic reticulum. This second route may supplement this pathway. All membrane-localized enzymes are coloured dark green in the image. First, dihydroxyacetone phosphate (or glycerone phosphate) from glycolysis is used by the cytosolic enzyme glycerol-3-phosphate dehydrogenase [NAD(+)] to synthesize sn-glycerol 3-phosphate. Second, the mitochondrial outer membrane enzyme glycerol-3-phosphate acyltransferase esterifies an acyl-group to the sn-1 position of sn-glycerol 3-phosphate to form 1-acyl-sn-glycerol 3-phosphate (lysophosphatidic acid or LPA). Third, the enzyme 1-acyl-sn-glycerol-3-phosphate acyltransferase converts LPA into phosphatidic acid (PA or 1,2-diacyl-sn-glycerol 3-phosphate) by esterifying an acyl-group to the sn-2 position of the glycerol backbone. PA is then transferred to the inner mitochondrial membrane to continue cardiolipin synthesis. Fourth, magnesium-dependent phosphatidate cytidylyltransferase catalyzes the conversion of PA into CDP-diacylglycerol. Fifth, CDP-diacylglycerol--glycerol-3-phosphate 3-phosphatidyltransferase synthesizes phosphatidylglycerophosphate (PGP). Sixth, phosphatidylglycerophosphatase and protein-tyrosine phosphatase dephosphorylates PGP to form phosphatidylglycerol (PG). Last, cardiolipin synthase catalyzes the synthesis of cardiolipin by transferring a phosphatidyl group from a second CDP-diacylglycerol to PG. It requires a divalent metal cation cofactor.

Proteins
Phosphatidate cytidylyltransferase 2 (CDS2, O95674); Cardiolipin synthase (CRLS1, Q9UJA2); CDP-diacylglycerol--glycerol-3-phosphate 3-phosphatidyltransferase, mitochondrial (PGS1, Q32NB8); Glycerol-3-phosphate acyltransferase 1, mitochondrial (GPAM, Q9HCL2); Glycerol-3-phosphate dehydrogenase [NAD(+)], cytoplasmic (GPD1, P21695); Phosphatidylglycerophosphatase and protein-tyrosine phosphatase 1 (PTPMT1, Q8WUK0); 1-acyl-sn-glycerol-3-phosphate acyltransferase epsilon (AGPAT5, Q9NUQ2)

Metabolites
CDP-DG(16:1(9Z)/16:1(9Z)); CDP-DG(18:2(9Z,12Z)/16:0); CL(16:1(9Z)/16:1(9Z)/18:2(9Z,12Z)/16:0); Coenzyme A; Cytidine monophosphate; Cytidine triphosphate; Dihydroxyacetone phosphate; Glycerol 3-phosphate; Hydrogen Ion; LPA(16:1(9Z)/0:0); NAD; NADH; PA(16:1(9Z)/16:1(9Z)); PG(16:1(9Z)/16:1(9Z)); PGP(16:1(9Z)/16:1(9Z)); Palmitoleyl-CoA; Phosphate; Pyrophosphate; Water

Reactions
1. NADH + Dihydroxyacetone phosphate + Hydrogen Ion => NAD + Glycerol 3-phosphate; enzyme: Glycerol-3-phosphate dehydrogenase [NAD(+)], cytoplasmic (GPD1)
2. Palmitoleyl-CoA + Glycerol 3-phosphate => Coenzyme A + LPA(16:1(9Z)/0:0); enzyme: Glycerol-3-phosphate acyltransferase 1, mitochondrial (GPAM)
3. LPA(16:1(9Z)/0:0) + Palmitoleyl-CoA => Coenzyme A + PA(16:1(9Z)/16:1(9Z)); enzyme: 1-acyl-sn-glycerol-3-phosphate acyltransferase epsilon (AGPAT5)
4. Cytidine triphosphate + PA(16:1(9Z)/16:1(9Z)) => CDP-DG(16:1(9Z)/16:1(9Z)) + Pyrophosphate; enzyme: Phosphatidate cytidylyltransferase 2 (CDS2); EC 2.7.7.41
5. CDP-DG(16:1(9Z)/16:1(9Z)) + Glycerol 3-phosphate => Cytidine monophosphate + PGP(16:1(9Z)/16:1(9Z)); enzyme: CDP-diacylglycerol--glycerol-3-phosphate 3-phosphatidyltransferase, mitochondrial (PGS1); EC 2.7.8.5
6. PGP(16:1(9Z)/16:1(9Z)) + Water => PG(16:1(9Z)/16:1(9Z)) + Phosphate; enzyme: Phosphatidylglycerophosphatase and protein-tyrosine phosphatase 1 (PTPMT1)
7. PG(16:1(9Z)/16:1(9Z)) + CDP-DG(18:2(9Z,12Z)/16:0) => Cytidine monophosphate + CL(16:1(9Z)/16:1(9Z)/18:2(9Z,12Z)/16:0); enzyme: Cardiolipin synthase (CRLS1)

Linked pathways
Glycolysis via Dihydroxyacetone phosphate

References
PMID 16678169, PMID 21173190, PMID 22409430, PMID 18238778, PMID 16460752, PMID 24549054, PMID 7772607, PMID 14702039, PMID 17974005